1207470.4 (emmamglass/PATHGENN): Galactose metabolism
Organism: Streptococcus pyogenes M1 476
16 reactions and 30 genes.
The model file names no subsystems; reactions are grouped by the subsystem or pathway that their identifiers have in BiGG, VMH, KEGG or MetaCyc, so a group may be only a fragment of its pathway.
Gene identifiers with a prefix, such as spy:SPy_1918, appear to be sequence matches in KEGG and can belong to other species.

1. Protein-N(pai)-phosphohistidine:sugar N(pai)-phosphotransferase (rxn15459_c), EC 2.7.1.69
   beta-Lactose + Protein N-pros-phosphohistidine ⇌ Lactose-6-phosphate + Protein histidine  (cytosol)
   Genes: spy:SPy_1918 or eft:M395_00605 or smu:SMU_1492 or ssch:LH95_06740 or sha:SH0846 or erm:EYR00_14535 or spy:SPy_1917

2. Lactose 6-phosphate 6-phosphogalactohydrolase (rxn02332_c), EC 3.2.1.85
   H2O + Lactose-6-phosphate ⇌ 6-Phospho-D-galactose + beta-D-Glucose  (cytosol)
   Genes: spy:SPy_1916

3. D-Galactose 6-phosphate ketol-isomerase (rxn02318_c), EC 5.3.1.26
   6-Phospho-D-galactose ⇌ D-Tagatose 6-phosphate  (cytosol)
   Genes: spy:SPy_1922 or spy:SPy_1707 or spy:SPy_1708 or spy:SPy_1923

4. ATP:D-tagatose-6-phosphate 1-phosphotransferase (rxn33087_c), EC 2.7.1.11, 2.7.1.144, 2.7.1.56
   D-Tagatose 6-phosphate + ATP ⇌ ADP + H+ + D-Tagatose 1,6-biphosphate  (cytosol)
   Genes: sph:MGAS10270_Spy1517 or spy:SPy_1283 or spy:SPy_1921

5. D-Tagatose 1,6-Bisphosphate D-Glyceraldehyde-3-Phosphate-Lyase (Glycerone-Phosphate-Forming) (rxn00787_c), EC 4.1.2.40
   D-Tagatose 1,6-biphosphate ⇌ Glycerone-phosphate + Glyceraldehyde3-phosphate  (cytosol)
   Genes: spy:SPy_1919 or spy:SPy_1704

6. CTP:D-Tagatose 6-phosphate 1-phosphotransferase (rxn32803_c), EC 2.7.1.11
   CTP + D-Tagatose 6-phosphate ⇌ H+ + CDP + D-Tagatose 1,6-biphosphate  (cytosol)
   Genes: spy:SPy_1283

7. ITP:D-Tagatose 6-phosphate 1-phosphotransferase (rxn32571_c), EC 2.7.1.11
   ITP + D-Tagatose 6-phosphate ⇌ H+ + IDP + D-Tagatose 1,6-biphosphate  (cytosol)
   Genes: spy:SPy_1283

8. UTP:D-Tagatose 6-phosphate 1-phosphotransferase (rxn32492_c), EC 2.7.1.11
   UTP + D-Tagatose 6-phosphate ⇌ UDP + H+ + D-Tagatose 1,6-biphosphate  (cytosol)
   Genes: spy:SPy_1283

9. Protein-N(Pai)-Phosphohistidine:D-Galactosamine N(Pai)-Phosphotransferase (rxn11879_c), EC 2.7.1.69
   D-Chondrosamine + Protein N-pros-phosphohistidine ⇌ D-Galactosamine 6-phosphate + Protein histidine  (cytosol)
   Genes: ppe:PEPE_0171 or spy:SPy_0634

10. Protein-N(pai)-phosphohistidine:N-Acetyl-D-galactosamine N(pai)-phosphotransferase (rxn15728_c), EC 2.7.1.69
   N-Acetyl-beta-D-galactosamine + Protein N-pros-phosphohistidine ⇌ N-Acetyl-D-galactosamine 6-phosphate + Protein histidine  (cytosol)
   Genes: spy:SPy_0634 or spz:M5005_Spy0519 or spy:SPy_0631 or spy:SPy_0630

11. Protein-N(pai)-phosphohistidine:sugar N(pai)-phosphotransferase (rxn06934_c), EC 2.7.1.69
   Dulcose + Protein N-pros-phosphohistidine ⇌ Galactitol 1-phosphate + Protein histidine  (cytosol)
   Genes: laca:LAC1533_1953 or eri:EEI45_00935 or mfun:GXM21_12430

12. Stachyose Fructohydrolase (rxn33560_c), EC 3.2.1.26
   Stachyose + H2O ⇌ Manninotriose + D-Fructose  (cytosol)
   Genes: kpj:N559_3834 or spy:SPy_1816

13. Sucrose Alpha-Glucohydrolase (rxn33488_c), EC 3.2.1.10, 3.2.1.20, 3.2.1.26
   H2O + Sucrose ⇌ D-Fructose + ALPHA-D-GLUCOSE  (cytosol)
   Genes: kpj:N559_3834 or tur:AT726_07565 or spy:SPy_1816

14. Raffinose Fructohydrolase (rxn31954_c), EC 3.2.1.26
   Melitose + H2O ⇌ Melibiose + D-Fructose  (cytosol)
   Genes: kpj:N559_3834 or spy:SPy_1816

15. Lactose galactohydrolase (rxn35560_c), EC 3.2.1.108
   H2O + beta-Lactose ⇌ beta D-Galactose + ALPHA-D-GLUCOSE  (cytosol)
   Genes: spy:SPy_1586

16. UDPglucose:alpha-D-galactose-1-phosphate uridylyltransferase (rxn00701_c), EC 2.7.7.12
   D-Galactose 1-phosphate + UDP-glucose ⇌ UDP-galactose + Glucose-1-phosphate  (cytosol)
   Genes: efc:EFAU004_01743